Reactions with no subsystem in Streptococcus sp. HSISB1
Subsystem of 1316409.3 (emmamglass/Bacterial_Pathogens_GENRE_Database), a genome-scale metabolic model of Streptococcus sp. HSISB1. It holds 140 reactions and 152 genes.
Gene identifiers with a prefix, such as asoc:CB4_03438, appear to be sequence matches in KEGG and can belong to other species.

1. Pled (rxn26310_c), EC 2.7.7.65
   2 GTP <=> 2 H+ + cdiGMP + 2 PPi  (cytosol)
   Genes: asoc:CB4_03438 or awo:Awo_c19010 or dal:Dalk_2836 or metr:BSY238_2678 or pdc:CDIF630_00650 or wsu:WS0344 or tjr:TherJR_1765 or mhaz:BHR79_03895 or kst:KSMBR1_1896 or mhor:MSHOH_2111

2. (S)-2-Acetolactate pyruvate-lyase (carboxylating) (rxn34626_c), EC 2.2.1.6
   2-Hydroxyethyl-ThPP + Pyruvate <=> TPP + (2S)-2-hydroxy-2-methyl-3-oxobutanoate  (cytosol)
   Genes: sif:Sinf_0653 or sif:Sinf_0289 or sga:GALLO_0305

3. (S)-2-Aceto-2-hydroxybutanoate pyruvate-lyase (carboxylating) (rxn31792_c), EC 2.2.1.6
   2-Oxobutyrate + 2-Hydroxyethyl-ThPP <=> 2-Aceto-2-hydroxybutanoate + TPP  (cytosol)
   Genes: sif:Sinf_0653 or sif:Sinf_0289 or sga:GALLO_0305

4. 2-Acetolactate pyruvate-lyase (carboxylating) (rxn33391_c), EC 2.2.1.6
   Pyruvate + 2-Hydroxyethyl-ThPP <=> TPP + ALCTT  (cytosol)
   Genes: sif:Sinf_0653 or sif:Sinf_0289 or sga:GALLO_0305

5. Dihydrolipoamide Dehydrogenase (rxn38078_c), EC 1.8.1.4
   Dihydrolipoamide + NAD <=> Lipoamide + NADH + H+  (cytosol)
   Genes: sga:GALLO_0870

6. PYRUVATEDECARB-RXN (rxn38276_c), EC 1.2.4.1
   Pyruvate + H+ + Lipoamide => CO2 + S-Acetyldihydrolipoamide  (cytosol)
   Genes: sgt:SGGB_0852 or sga:GALLO_0868 or stb:SGPB_0741 or sga:GALLO_0867

7. 3-Methyl-2-Oxobutanoate:Lipoamide Oxidoreductase(Decarboxylating And Acceptor-2-Methylpropanoylating) (rxn30541_c), EC 1.2.4.4
   H+ + 3-Methyl-2-oxobutanoate + Lipoamide => S-(2-Methylpropionyl)-dihydrolipoamide + CO2  (cytosol)
   Genes: sta:STHERM_c19760

8. 2-oxoisovalerate dehydrogenase, putative / 3-methyl-2-oxobutanoate dehydrogenase, putative / branched-chain alpha-keto acid dehydrogenase E1 alpha subunit, putative (rxn31250_c), EC 1.2.4.4
   2-Oxo-3-methylvalerate + H+ + Lipoamide <=> S-(2-Methylbutanoyl)-dihydrolipoamide + CO2  (cytosol)
   Genes: sta:STHERM_c19760

9. 4-Methyl-2-Oxopentanoate:[Dihydrolipoyllysine-Residue (2-Methylpropanoyl)Transferase] Lipoyllysine 2-Oxidoreductase (Decarboxylating, Acceptor-2-Methylpropanoylating) (rxn06031_c), EC 1.2.4.4
   4MOP + Lipoamide <=> S-(3-Methylbutanoyl)-dihydrolipoamide-E + CO2  (cytosol)
   Genes: sta:STHERM_c19760

10. CTP,CTP,ATP:tRNA cytidylyl,cytidylyl,adenylyltransferase (rxn16219_c), EC 2.7.7.72
   tRNA precursor + ATP + 2 CTP <=> tRNA with a 3' CCA end + 3 PPi  (cytosol)
   Genes: bpf:BpOF4_02070 or slu:KE3_1189

11. ATP:tRNA adenylyltransferase (rxn16223_c), EC 2.7.7.72
   tRNA with a 3' CC + ATP <=> PPi + H+ + tRNA with a 3' CCA end  (cytosol)
   Genes: bpf:BpOF4_02070 or slu:KE3_1189

12. CTP:tRNA cytidylyltransferase (rxn16220_c), EC 2.7.7.72
   CTP + tRNA precursor <=> tRNA with a 3' cytidine + PPi  (cytosol)
   Genes: bpf:BpOF4_02070 or slu:KE3_1189

13. CTP:tRNA cytidylyltransferase (rxn16221_c), EC 2.7.7.72
   CTP + tRNA with a 3' cytidine <=> tRNA with a 3' CC + PPi + H+  (cytosol)
   Genes: bpf:BpOF4_02070 or slu:KE3_1189

14. 3'(2'),5'-BISPHOSPHATE-NUCLEOTIDASE-RXN (rxn32810_c), EC 3.1.3.7
   Adenosine 3-5-bisphosphate + H2O => AMP + Phosphate  (cytosol)
   Genes: sif:Sinf_1297 or kst:KSMBR1_2007 or roc:HF520_08895 or ssg:Selsp_1150 or dal:Dalk_2742

15. Acylphosphatase (rxn34191_c), EC 3.6.1.7
   H2O + 1,3-Bisphospho-D-glycerate => Phosphate + H+ + 3-Phosphoglycerate  (cytosol)
   Genes: sga:GALLO_1813

16. Histidinol dehydrogenase (rxn28381_c), EC 1.1.1.23
   H2O + 2 NAD + L-Histidinol <=> 2 NADH + 3 H+ + L-Histidine  (cytosol)
   Genes: sif:Sinf_1278

17. Protein synthesis (B. subtilis) (rxn05296_c)
   0.4928 L-Glutamate + 0.7723 Glycine + 0.5051 L-Alanine + 0.6114 L-Lysine + 0.2801 L-Aspartate + 0.3653 L-Arginine + 0.4928 L-Glutamine + 0.4091 L-Serine + 0.2145 L-Methionine + 0.1028 L-Tryptophan + 0.3329 L-Phenylalanine + 0.2097 L-Tyrosine + 0.1073 L-Cysteine + 0.6555 L-Leucine + 0.1546 L-Histidine + 0.3041 L-Proline + 0.2801 L-Asparagine + 0.5807 L-Valine + 0.3526 L-Threonine + 0.5107 L-Isoleucine <=> Protein  (cytosol)

18. rxn05787 (rxn05787_c)
   Protein <=> L-Glutamyl-tRNA-Glu  (cytosol)

19. Glutamyl-Trna Synthetase, Cytoplasmic (rxn39068_c)
   ATP + L-Glutamate <=> PPi + AMP + L-Glutamyl-tRNA-Glu  (cytosol)

20. L Glutamate Trna Glu Ligase Amp Forming (rxn31475_c)
   33 ATP + 26 L-Glutamate + 12 tRNA-Glu <=> 22 PPi + 43 AMP + 39 H+ + 6 L-Glutamyl-tRNA-Glu  (cytosol)

21. Protein Synthesis C (rxn31601_c)
   1.527 L-Glutamate + 0.044 Glycine + 1.153 L-Alanine + 5.7e-05 L-Lysine + 0.414 L-Aspartate + 0.096 L-Arginine + 0.612 L-Serine + 0.123 L-Methionine + 0.004 L-Tryptophan + 0.313 L-Phenylalanine + 0.244 L-Tyrosine + 1.509 L-Leucine + 0.091 L-Histidine + 0.762 L-Proline + 0.249 L-Valine + 0.175 L-Threonine + 0.464 L-Isoleucine + 0.031 L-Cystine <=> Protein  (cytosol)

22. Protein biosynthesis (protein_rxn)
   0.5 L-Alanine + 0.25 L-Arginine + 0.5 L-Asparagine + 0.5 L-Aspartate + 0.05 L-Cysteine + 0.25 L-Glutamine + 0.5 L-Glutamate + 0.5 Glycine + 0.05 L-Histidine + 0.5 L-Isoleucine + 0.5 L-Leucine + 0.5 L-Lysine + 0.25 L-Methionine + 0.5 L-Phenylalanine + 0.25 L-Proline + 0.5 L-Serine + 0.5 L-Threonine + 0.05 L-Tryptophan + 0.25 L-Tyrosine + 0.5 L-Valine + H2O + 20 ATP => Protein biosynthesis + 20 ADP + 20 Phosphate  (cytosol)

23. Biomass Reaction (biomass_GmPos)
   0.4 Protein biosynthesis + 0.15 RNA transcription + 0.05 DNA replication + 0.05 Lipid + 0.2 Cell Wall polymer + 0.2 Cofactor Pool + 20 H2O + 20 ATP => Biomass + 20 ADP + 20 Phosphate  (cytosol)

24. (Deoxyribonucleotide)n:5'-phospho-(deoxyribonucleotide)m ligase (AMP-forming, NMN-forming) (rxn15043_c), EC 6.5.1.2
   DNA 5'-phosphate + NAD <=> DNA + AMP + Nicotinamide ribonucleotide  (cytosol)
   Genes: sif:Sinf_0608 or rum:CK1_05510

25. (Deoxyribonucleotide)n:5'-phospho-(deoxyribonucleotide)m ligase (AMP-forming) (rxn15042_c), EC 6.5.1.1
   DNA 5'-phosphate + ATP <=> PPi + AMP + DNA  (cytosol)
   Genes: mgos:DIU38_016475

26. 6-Phospho-Beta-D-Glucosyl-(1->4)-D-Glucose 6-Phosphoglucohydrolase (rxn15078_c), EC 3.2.1.86
   cellobiose 6-phoshate + H2O <=> beta-D-Glucose 6-phosphate + beta-D-Glucose  (cytosol)
   Genes: sgg:SGGBAA2069_c03980 or sgg:SGGBAA2069_c09980 or slu:KE3_0114 or slu:KE3_1118 or sof:NCTC11214_02786 or sga:GALLO_1003 or sga:GALLO_1201

27. O3-Acetyl-L-serine acetate-lyase (adding hydrogen sulfide) (rxn33241_c), EC 2.5.1.47, 2.5.1.49
   H2S2O3 + O-Acetyl-L-serine + trdrd <=> Sulfite + Acetate + H+ + L-Cysteine + trdox  (cytosol)
   Genes: sif:Sinf_1010 or clt:CM240_1282 or sif:Sinf_0410 or mbry:B1812_01580

28. Hydrogen Sulfide Nadp Oxidoreductase (rxn31408_c)
   3 H2O + NADP + H2S <=> NADPH + 5 H+ + Sulfite  (cytosol)
   Genes: git:C6V83_07625

29. O-Succinylhomoserine (Thiol)-Lyase (rxn32907_c), EC 2.5.1.48
   L-Cysteine + O-Succinyl-L-homoserine => Cystathionine + Succinate + H+  (cytosol)
   Genes: sif:Sinf_1497

30. O4 Succinyl L Homoserine Hydrogen Sulfide S 3 Amino 3 Carboxypropyl Transferase; O Succinyl L Homoserine Succinate Lyase Adding Hydrogen Sulfide (rxn39103_c)
   Thioether + O-Succinyl-L-homoserine <=> Succinate + Homocysteine  (cytosol)
   Genes: sif:Sinf_1497

31. NADPH:CoA-glutathione oxidoreductase (rxn00087_c), EC 1.8.1.10
   2 L-Cysteine + NADP <=> L-Cystine + NADPH + H+  (cytosol)

32. biotin-synthase--ala-L-producing (rxn13428_c)
   Dethiobiotin + 2 S-Adenosyl-L-methionine + L-Cysteine => L-Alanine + 2 L-Methionine + BIOT + 2 Deoxyadenosine  (cytosol)

33. N-Acetylmuramoyl-Ala amidohydrolase (rxn02875_c), EC 3.5.1.28
   N-Acetylmuramoyl-Ala + H2O <=> N-Acetyl-D-muramoate + L-Alanine  (cytosol)
   Genes: aoe:Clos_2439 or sga:GALLO_1519 or cml:BN424_2767 or carc:NY10_944 or ssah:HSISS4_00916 or ssa:SSA_0860 or sub:SUB0705 or stc:str2006 or scg:SCI_1345

34. Cofactor Pool (cofactor_rxn)
   0.005 BIOT + 0.005 PAN + 0.005 Pyridoxol + 0.005 Folate + 0.005 Nicotinamide + 0.005 ABEE + 0.005 Riboflavin + 0.005 Thiamin + 0.005 Co2+ + 0.005 Mn2+ + 0.005 Mg + 0.005 Na+ + 0.005 Ca2+ + 0.005 Fe2+ + 0.005 K+ + 0.005 Cl- + 0.005 Acetyl-CoA + 0.0005 CoA + 0.0005 FAD + 0.005 NAD + 0.005 NADH + 0.005 NADP + 0.005 NADPH + 0.005 ATP + 0.005 ADP + 0.5 Phosphate + 0.005 PPi + 0.005 GTP + 0.005 GDP => Cofactor Pool  (cytosol)

35. Atp:L-Selenomethione S-Adenosyltransferase (rxn03264_c), EC 2.5.1.6
   Selenomethionine + H2O + ATP <=> Se-Adenosylselenomethionine + Phosphate + PPi + H+  (cytosol)
   Genes: slu:KE3_0672

36. ATP:adenylylsulfate 3'-phosphotransferase (rxn03372_c), EC 2.7.1.25
   Adenylylselenate + ATP <=> 3'-Phosphoadenylylselenate + ADP + H+  (cytosol)
   Genes: fer:FNB15_04195 or cfm:BJL90_12025 or rpe:RPE_1761 or bvl:BF3285c1_0489 or gur:Gura_3828 or sphs:ETR14_17095

37. Cellulose Synthase (Udp-Forming) (rxn31840_c), EC 2.4.1.12
   UDP-glucose <=> UDP + Cellulose  (cytosol)
   Genes: sga:GALLO_0366 or bgy:BGLY_4536

38. R06200 (rxn15597_c), EC 3.2.1.4, 3.2.1.91
   H2O + 2 Cellulose <=> CELB  (cytosol)
   Genes: rch:RUM_05620 or kcr:Kcr_1605 or tmm:Tmari_1052

39. Purine-Nucleoside:Phosphate Ribosyltransferase (rxn01684_c), EC 2.4.2.1
   Purine + Ribose 1-phosphate => Nebularine + Phosphate  (cytosol)
   Genes: ols:Olsu_1422 or sif:Sinf_0708 or slu:KE3_0768 or sga:GALLO_0941

40. Atp R Mevalonate 5 Phosphotransferase (rxn31430_c)
   9 ATP + 2 Mevalonic acid => 9 5-phosphomevalonate + 9 ADP + 11 H+  (cytosol)
   Genes: sif:Sinf_1097 or slu:KE3_1159

41. NADH:(quinone-acceptor) oxidoreductase (rxn06429_c), EC 1.6.5.2
   Vitamin K + NADH + H+ <=> Reduced Vitamin K + NAD  (cytosol)
   Genes: sga:GALLO_0139 or bcz:BCE33L3128 or rsh:Rsph17029_3750 or lgl:AO203_08005

42. 2-dehydro-L-idonate:NADP+ 5-oxidoreductase (rxn15833_c), EC 1.1.1.274
   2-Dehydro-D-galactonate + NADP <=> 2,5-diketo-D-gluconate + NADPH + H+  (cytosol)
   Genes: sgt:SGGB_0897 or slu:KE3_1171 or sgg:SGGBAA2069_c13010

43. UDP-glucose:ditrans,octacis-undecaprenyl-phosphate glucose phosphotransferase (rxn16485_c), EC 2.7.8.31
   (2Z,6Z,10Z,14Z,18Z,22Z,26Z,30Z,34E,38E)-3,7,11,15,19,23,27,31,35,39,43-undecamethyltetratetraconta-2,6,10,14,18,22,26,30,34,38,42-undecaen-1-yl phosphate + UDP-glucose <=> alpha-D-Glucopyranosyl-diphospho-ditrans,octacis-undecaprenol + UMP  (cytosol)
   Genes: slm:BIZ42_17880

44. Minor Teichoic Acid Synthesis (N=30) (rxn05263_c)
   30 UDP-N-acetyl-D-galactosamine + 30 H2O + 30 UDP-glucose <=> tcam + 30 UDP + 60 H+ + 30 UMP  (cytosol)

45. TECA4S (rxn10197_c)
   H2O + 30 UDP-glucose + 30 UDP-N-acetyl-D-galactosamine <=> 30 UDP + 30 H+ + 30 UMP + tcam  (cytosol)

46. tRNA-guanine:queuine tRNA-ribosyltransferase (rxn06485_c), EC 2.4.2.29
   tRNA guanine + Base Q <=> tRNA queuine + Guanine  (cytosol)
   Genes: psf:PSE_3210 or slu:KE3_1912

47. 4-(phosphonooxy)threonine:NAD oxidoreductase (rxn11663_c), EC 1.1.1.262
   NAD + 4-(Phosphonooxy)-threonine => NADH + CO2 + 3-Amino-2-oxopropyl phosphate  (cytosol)
   Genes: rhj:HZY79_12550

48. glutathione-disulfide reductase (rxn34789_c), EC 1.8.1.7
   NADH + H+ + Oxidized glutathione <=> NAD + 2 GSH  (cytosol)
   Genes: sif:Sinf_1431 or sga:GALLO_1152

49. 2-(S-Glutathionyl)acetyl chloride:glutathione R-transferase (rxn04897_c), EC 2.5.1.18
   GSH + 2-(S-Glutathionyl)acetyl chloride <=> 2-(S-Glutathionyl)acetyl glutathione  (cytosol)

50. Monocarboxylic acid amide amidohydrolase (rxn06522_c), EC 3.5.1.4
   Monocarboxylic acid amide + H2O <=> Carboxylic acid + NH3  (cytosol)
   Genes: vei:Veis_0353 or lagg:B0E33_10030

51. Dolichyl-Diphosphooligosaccharide:Protein-L-Asparagine Oligopolysaccharidotransferase (rxn06620_c), EC 2.4.1.119, 2.4.99.18
   Protein asparagine + Oligosaccharide-PP-Dol <=> Glycoprotein with the oligosaccharide chain attached by N-glycosyl linkage to protein L-asparagine + Dolichyl diphosphate  (cytosol)
   Genes: nga:Ngar_c06000 or nfn:NFRAN_1376

52. pectate lyase family protein (rxn31234_c), EC 4.2.2.2
   H2O => 4-(4-Deoxy-alpha-D-gluc-4-enuronosyl)-D-galacturonate  (cytosol)
   Genes: cceu:CBR64_07830

53. Melibiose Galactohydrolase (Glc-A) (rxn34775_c)
   H2O + Melibiose <=> Galactose + ALPHA-D-GLUCOSE  (cytosol)
   Genes: smn:SMA_0216

54. B-Galactosidase (rxn29965_c), EC 3.2.1.108, 3.2.1.23
   D-Glucose + Galactose => LACT + H2O  (cytosol)
   Genes: bbi:BBIF_0507 or pmw:B2K_29645 or lpg:BB562_15875 or fpal:HYN49_04050 or lrs:PX52LOC_03356

55. Isomaltase (rxn34303_c), EC 3.2.1.10
   2 H2O + Dextrin <=> 2 ALPHA-D-GLUCOSE  (cytosol)
   Genes: cbe:Cbei_0735

56. R06199 (rxn15596_c), EC 3.2.1.10, 3.2.1.3
   H2O + Dextrin <=> ALPHA-D-GLUCOSE  (cytosol)
   Genes: cbe:Cbei_0735

57. Methanol Hydrogen Peroxide Oxidoreductase (rxn31397_c), EC 1.11.1.21, 1.11.1.6, 1.11.1.7
   H2O2 + Methanol => Formaldehyde + 2 H2O  (cytosol)
   Genes: rsa:RSal33209_0845

58. ATP:N-acetyl-D-glucosamine 1-phosphotransferase (rxn15882_c), EC 2.7.1.162
   ATP + N-Acetyl-beta-D-glucosamine <=> ADP + H+ + 2-acetamido-2-deoxy-1-O-phosphonato-alpha-D-glucopyranose  (cytosol)
   Genes: cgrn:4412665_01849 or sgn:SGRA_0649

59. N,N'-diacetylchitobiose:phosphate N-acetyl-D-glucosaminyltransferase (rxn16785_c), EC 2.4.1.280
   N-Acetyl-beta-D-glucosamine + 2-acetamido-2-deoxy-1-O-phosphonato-alpha-D-glucopyranose => Chitobiose + Phosphate  (cytosol)
   Genes: slu:KE3_1874

60. [enzyme]-S-sulfanylcysteine:tRNA-uridine sulfurtransferase(ATP-hydrolysing) (rxn14132_c), EC 2.8.1.4
   tRNA uridine + C15812 + ATP <=> C15811 + tRNA containing s2U + PPi + AMP  (cytosol)
   Genes: sif:Sinf_1939 or sga:GALLO_2239

61. tRNA uridine 5-carboxymethylaminomethyl modification (rxn14208_c)
   5-Formyltetrahydrofolate + tRNA containing s2U + Glycine + AH2 <=> tRNA containing cnm5s2U + H2O + Tetrahydrofolate + A  (cytosol)
   Genes: slu:KE3_0765 or sga:GALLO_0935 or bbay:A4V04_10485 or mgz:GCW_03610 or tav:G4V39_07830 or sif:Sinf_0701 or stb:SGPB_1996 or cpip:CJF12_00870 or mbov:MBVG596_1024 or mgy:MGMSRv2__3322 or ren:EF513_02475

62. Cyclohexa 1 5 Diene 1 Carbonyl Coa Acceptor Oxidoreductase Aromatizing Atp Forming (rxn31432_c)
   Benzoyl-CoA + 2 H2O + 2 ATP + AH2 <=> Cyclohexa-1,5-dienecarbonyl-CoA + 2 Phosphate + A  (cytosol)
   Genes: gac:GACE_0797

63. L-lysine:[tRNA(Ile2)]-cytidine34 ligase (AMP-forming) (rxn16439_c), EC 6.3.4.19
   [tRNA(Ile2)]-cytidine34 + ATP + L-Lysine <=> [tRNA(Ile2)]-lysidine34 + H2O + PPi + AMP  (cytosol)
   Genes: sif:Sinf_0014

64. Acetaldehyde oxime hydro-lyase (rxn02030_c), EC 4.99.1.5
   Aldoxime <=> R-CN + H2O  (cytosol)
   Genes: noh:G5V57_16060

65. L-serine:tRNASec ligase (AMP-forming) (rxn31730_c), EC 6.1.1.11
   tRNA(Sec) + ATP + L-Serine <=> L-Seryl-tRNA(Sec) + 2 ADP + PPi + AMP  (cytosol)
   Genes: sif:Sinf_0326

66. Glycodeoxycholate amidohydrolase (rxn03094_c), EC 3.5.1.24
   Glycodeoxycholate + H2O <=> Deoxycholate + Glycine  (cytosol)
   Genes: edu:LIU_08430

67. Glycine/Sarcosine/Dimethylglycine N-Methyltransferase (rxn23650_c), EC 2.1.1.162
   3 S-Adenosyl-L-methionine + Glycine <=> 3 S-Adenosyl-homocysteine + 3 H+ + BET  (cytosol)

68. S-adenosyl-L-methionine:rRNA (guanine-N2-)-methyltransferase (rxn07214_c), EC 2.1.1.171, 2.1.1.172, 2.1.1.173
   rRNA + S-Adenosyl-L-methionine <=> rRNA containing N2-methylguanine + S-Adenosyl-homocysteine  (cytosol)
   Genes: lxy:O159_26620 or mff:MFFC18_28560 or tmai:FVE67_03790 or dsf:UWK_00711 or bvo:Pan97_13790 or tco:Theco_0270 or sgg:SGGBAA2069_c04700 or sif:Sinf_0977

69. precorrin-6Y C5,15-methyltransferase (decarboxylating) (rxn04051_c), EC 2.1.1.132
   Cobalt-precorrin 6B + 2 S-Adenosyl-L-methionine <=> Cobalt-precorrin 8 + CO2 + 2 S-Adenosyl-homocysteine + H+  (cytosol)
   Genes: csq:CSCA_5070 or mfs:MFS40622_0928 or mjh:JH146_1437

70. S-Adenosyl-L-methionine:tRNA (guanine-N1-)-methyltransferase (rxn11548_c)
   S-Adenosyl-L-methionine + tRNA guanine <=> tRNA containing N1-methylguanine + S-Adenosyl-homocysteine + H+  (cytosol)
   Genes: stb:SGPB_1225 or psei:GCE65_10615

71. phosphatidylethanolamine N-methyltransferase, yeast-specific (rxn09543_c)
   S-Adenosyl-L-methionine + 0.01 Phosphatidylethanolamine <=> 0.01 Phosphatidyl-N-methylethanolamine + S-Adenosyl-homocysteine  (cytosol)

72. methylene-fatty-acyl-phospholipid synthase, yeast-specific (rxn09545_c)
   S-Adenosyl-L-methionine + 0.01 Phosphatidyl-N-methylethanolamine <=> 0.01 Phosphatidyl-N-dimethylethanolamine + S-Adenosyl-homocysteine  (cytosol)

73. Phosphatidyl-N-methylethanolamine N-methyltransferase, yeast-specific (rxn09535_c)
   S-Adenosyl-L-methionine + 0.01 Phosphatidyl-N-dimethylethanolamine <=> S-Adenosyl-homocysteine + 0.01 Lecithin  (cytosol)

74. Phospholipase B (Phosphatidylcholine), Yeast-Specific (Extracellular) (rxn30421_c)
   0.005 Lecithin + H2O <=> 0.1 Myristic acid + 0.17 hexadecenoate + 0.24 octadecenoate + 0.09 octadecynoate + H+ + 0.27 Palmitate + 0.5 Glycerophosphocholine + 0.05 ocdca + 0.02 Decanoate + 0.06 ddca  (cytosol)

75. rxn45209_c
   ocdca + ATP + ACP <=> PPi + AMP  (cytosol)

76. Phospholipase A2 (phosphatidylglycerol, n-C18:0) (periplasm) (rxn09163_c), EC 3.1.1.4
   Phosphatidylglycerol dioctadecanoyl + H2O <=> 1-Acyl-sn-glycero-3-phosphoglycerol octadecanoyl + H+ + ocdca  (cytosol)

77. Lysophospholipase L1 (2-acylglycerophosphoglycerol, n-C18:0) (periplasm) (rxn08815_c), EC 3.1.1.5
   1-Acyl-sn-glycero-3-phosphoglycerol octadecanoyl + H2O <=> Glycerophosphoglycerol + H+ + ocdca  (cytosol)

78. Lysophospholipase L1 (2-acylglycerophosphotidate, n-C14:0) (periplasm) (rxn08797_c), EC 3.1.1.5
   H2O + 1-tetradecanoyl-sn-glycerol 3-phosphate <=> H+ + Glycerol-3-phosphate + Myristic acid  (cytosol)

79. acyl-ACP:sn-glycerol-3-phosphate 1-O-acyltransferase (rxn14401_c), EC 2.3.1.15
   Acyl-[acyl-carrier protein] + Glycerol-3-phosphate <=> 1-Acyl-sn-glycerol 3-phosphate + ACP  (cytosol)
   Genes: slu:KE3_0322 or slu:KE3_0803

80. acyl-ACP:1-acyl-sn-glycerol-3-phosphate 2-O-acyltransferase (rxn14402_c), EC 2.3.1.51
   1-Acyl-sn-glycerol 3-phosphate + Acyl-[acyl-carrier protein] <=> 1,2-diacyl-sn-glycerol 3-phosphate + ACP  (cytosol)
   Genes: sga:GALLO_0658

81. glycoprotein-phosphatidylinositol phosphatidohydrolase (rxn07123_c), EC 3.1.4.50
   H2O <=> 1,2-diacyl-sn-glycerol 3-phosphate  (cytosol)

82. 1-tetradecanoyl-sn-glycerol 3-phosphate O-acyltransferase (n-C14:0) (rxn08084_c), EC 2.3.1.51
   1-tetradecanoyl-sn-glycerol 3-phosphate + H+ + Myristoyl-ACP <=> 1,2-ditetradecanoyl-sn-glycerol 3-phosphate + ACP  (cytosol)

83. glycerol-3-phosphate acyltransferase (C14:0) (rxn08547_c), EC 2.3.1.15
   Glycerol-3-phosphate + Myristoyl-ACP <=> ACP + 1-tetradecanoyl-sn-glycerol 3-phosphate  (cytosol)

84. Fatty acid biosynthesis (n-C18:2) (rxn30458_c)
   14 NADPH + 13 H+ + Acetoacetyl-ACP + 7 Malonyl-acyl-carrierprotein- <=> Octadecynoyl-ACP + 8 H2O + 14 NADP + 7 CO2 + 7 ACP  (cytosol)

85. fatty-acyl-ACP hydrolase (rxn09454_c), EC 3.1.2.14
   H2O + Octadecynoyl-ACP <=> ACP + octadecynoate  (cytosol)

86. rxn42534_c
   ATP + SALC + ACP <=> PPi + AMP  (cytosol)

87. Butyryl [Acyl Carrier Protein] Malonyl [Acyl Carrier Protein] C Acyltransferase Decarboxylating (rxn31460_c)
   18 H+ + 15 Butyryl-ACP + 4 Malonyl-acyl-carrierprotein- <=> 4 CO2 + 4 3-Oxohexanoyl-[acp] + 15 ACP  (cytosol)

88. rxn43204_c
   ATP + L-Threonine + ACP <=> PPi + AMP  (cytosol)

89. CDP-diacylglycerol synthetase (n-C14:0) (rxn08307_c), EC 2.7.7.41
   CTP + 1,2-ditetradecanoyl-sn-glycerol 3-phosphate <=> PPi + H+ + CDP-1,2-ditetradecanoylglycerol  (cytosol)

90. Phosphatidylglycerol synthase (n-C14:0) (rxn09109_c), EC 2.7.8.5
   CDP-1,2-ditetradecanoylglycerol + Glycerol-3-phosphate <=> Phosphatidylglycerophosphate ditetradecanoyl + CMP  (cytosol)

91. Lipid composition (lipid_rxn)
   0.005 Diglucosyl-1,2 dipalmitoylglycerol + 0.005 Phosphatidylglycerophosphate ditetradecanoyl + 0.005 Phosphatidylglycerophosphate dihexadecanoyl + 0.005 Phosphatidylglycerol dioctadecanoyl + 0.005 Diglucosyl-1,2 dimyristoylglycerol + 0.005 Monoglucosyl-1,2 dipalmitoylglycerol + 0.005 Monoglucosyl-1,2 dimyristoylglycerol => Lipid  (cytosol)

92. diacylglycerol kinase (n-C14:0) (rxn08295_c), EC 2.7.1.107
   ATP + 1,2-Diacyl-sn-glycerol ditetradecanoyl <=> ADP + 1,2-ditetradecanoyl-sn-glycerol 3-phosphate  (cytosol)

93. Phosphatidylglycerol synthase (n-C16:0) (rxn09111_c), EC 2.7.8.5
   CDP-1,2-dihexadecanoylglycerol + Glycerol-3-phosphate <=> Phosphatidylglycerophosphate dihexadecanoyl + CMP  (cytosol)

94. b-ketoacyl synthetase (n-C16:1) (rxn10036_c)
   13 NADPH + Acetyl-CoA + 19 H+ + 7 Malonyl-CoA <=> 6 H2O + 13 NADP + 8 CoA + 7 CO2 + hexadecenoate  (cytosol)

95. b-ketoacyl synthetase (n-C18:1) (rxn10030_c)
   15 NADPH + Acetyl-CoA + 22 H+ + 8 Malonyl-CoA <=> 7 H2O + 15 NADP + 9 CoA + 8 CO2 + octadecenoate  (cytosol)

96. Taurodeoxycholate amidohydrolase (rxn03095_c), EC 3.5.1.24
   Taurodeoxycholate + H2O <=> Taurine + Deoxycholate  (cytosol)
   Genes: edu:LIU_08430

97. Reduced-Riboflavin:Nad+ Oxidoreductase (rxn08521_c), EC 1.5.1.30, 1.5.1.41
   NADH + 2 H+ + Riboflavin <=> Reduced riboflavin + NAD  (cytosol)
   Genes: ldb:Ldb2060

98. Fadh2:Nad+ Oxidoreductase (rxn08458_c), EC 1.5.1.37
   NADH + FAD + H+ <=> FADH2 + NAD  (cytosol)
   Genes: ldb:Ldb2060

99. Nicotinate Nucleotide Pyrophosphate Phosphoribosyltransferase Carboxylating (rxn31437_c)
   H+ + 5 PRPP + 3 Quinolinate => 13 CO + 6 PPi + 3 Nicotinate ribonucleotide  (cytosol)
   Genes: slu:KE3_1777

100. dTDPglucose 4-epimerase (rxn32605_c), EC 5.1.3.2
   dTDPglucose <=> dTDP-galactose  (cytosol)
   Genes: sif:Sinf_0208

101. Cyanoglycoside glucohydrolase (rxn32425_c), EC 3.2.1.21
   Cyanoglycoside + H2O <=> Cyanohydrin + D-Glucose  (cytosol)
   Genes: noa:BKM31_32915

102. Udp-Glucose:1,2-Diacyl-3-O-(Alpha-D-Glucopyranosyl)-Sn-Glycerol (1->2) Glucosyltransferase (rxn06869_c), EC 2.4.1.208
   1,2-Diacyl-3-O-(alpha-D-glucopyranosyl)-sn-glycerol + UDP-glucose <=> Glcalpha1->2Glcalpha1->3acyl2Gro + UDP  (cytosol)
   Genes: sif:Sinf_1421

103. Aconitate Hydratase, Glyoxysome (rxn35518_c), EC 4.2.1.3
   Citrate <=> Isocitrate  (cytosol)
   Genes: sif:Sinf_0580

104. 4-Carboxy-4-hydroxy-2-oxoadipate hydro-lyase (rxn03272_c), EC 4.2.1.80
   4-Carboxy-4-hydroxy-2-oxoadipate <=> 4-Carboxy-2-oxo-3-hexenedioate + H2O  (cytosol)
   Genes: ebw:BWG_0239

105. sucrose:1,6-alpha-D-glucan 6-alpha-D-glucosyltransferase (rxn15569_c), EC 2.4.1.125, 2.4.1.5
   Sucrose <=> Dextran + D-Fructose  (cytosol)
   Genes: sif:Sinf_0877

106. Fructokinase (rxn33497_c), EC 2.7.1.1, 2.7.1.4
   ATP + D-Fructose <=> ADP + H+ + D-fructose-6-phosphate  (cytosol)
   Genes: sif:Sinf_1617

107. rxn03282 (rxn03282_c), EC 1.1.1.1
   5beta-Cholestane-3alpha,7alpha,26-triol + NAD <=> 3alpha,7alpha-Dihydroxy-5beta-cholestan-26-al + NADH + H+  (cytosol)
   Genes: sga:GALLO_1932

108. R05511_c (rxn31706_c), EC 3.1.1.45
   cis-2-Chlorodienelactone + H2O => 2-Chloromaleylacetate + ADP  (cytosol)
   Genes: lgl:AO203_08880

109. UDP-N-acetylmuramoyl-L-alanyl-gamma-D-glutamyl-L-lysyl-D-alanyl-D-alanine carboxypeptidase (rxn14121_c)
   H2O + UDPMurAc(oyl-L-Ala-D-gamma-Glu-L-Lys-D-Ala-D-Ala) <=> UDP-N-acetylmuramoyl-L-alanyl-D-glutamyl-L-lysyl-D-alanine + D-Alanine  (cytosol)

110. Udp-N-Acetylmuramoyl-L-Alanyl-Gamma-D-Glutamyl-L-Lysyl-D-Alanyl-D-Alanine Carboxypeptidase (rxn06744_c), EC 3.4.17.8
   H2O + UDP-N-acetylmuramoyl-L-alanyl-D-glutamyl-L-lysyl-D-alanyl-D-alanine <=> UDP-N-acetylmuramoyl-L-alanyl-D-glutamyl-L-lysyl-D-alanine + D-Alanine  (cytosol)

111. carboxymycobactin-Fe3-unloading (rxn13440_c)
   iron-III--chelated-carboxymycobactin-T--R8-carbon--final-carbon-is-carboxyl-group <=> carboxymycobactin-T--R8-carbon--final-carbon-is-carboxyl-group + fe3  (cytosol)

112. carboxymycobactin-synthesis (rxn13487_c)
   SALC + (R)-3-Hydroxybutanoate + ATP + 2 NADP + 3 O2 + 2 L-Lysine + L-Serine + Octanoyl-CoA <=> 5 H2O + 2 NADPH + ADP + Phosphate + CoA + CO2 + 4 H+ + carboxymycobactin-T--R8-carbon--final-carbon-is-carboxyl-group  (cytosol)

113. Teichoic acid biosynthesis (teichoicacid_rxn)
   CDPglycerol + N-Acetyl-beta-D-mannosaminyl-1,4-N-acetyl-D- glucosaminyldiphosphoundecaprenol => Teichoic acid + CMP  (cytosol)

114. Gram positive cell wall biosynthesis (GmPos_cellwall)
   0.05 Teichoic acid + 1.5 generic peptidoglycan (mass) => Cell Wall polymer  (cytosol)

115. RNA transcription (rna_rxn)
   0.5 CTP + 0.5 UTP + 2 ATP + 0.5 GTP + H2O => RNA transcription + 2 ADP + 2 Phosphate + PPi  (cytosol)

116. UDP-N-acetylmuramate:L-alanyl-gamma-D-glutamyl-meso-diaminopimelate ligase (rxn09358_c)
   L-alanine-D-glutamate-meso-2,6-diaminoheptanedioate + ATP + UDP-MurNAc <=> ADP + Phosphate + H+ + UDP-N-acetylmuramoyl-L-alanyl-D-gamma-glutamyl-meso-2-6-diaminopimelate  (cytosol)

117. Peptidoglycan synthesis (peptidoglycan_rxn)
   Undecaprenyl-diphospho-N-acetylmuramoyl-(N-acetylglucosamine)-L-alanyl-gamma-D-glutamyl-L-lysyl-D-alanyl-D-alanine + Undecaprenyl-diphospho-N-acetylmuramoyl--N-acetylglucosamine-L-ala-D-glu-meso-2-6-diaminopimeloyl-D-ala-D-ala + 4 ATP + H2O => generic peptidoglycan (mass) + Bactoprenyl diphosphate + 0.5 D-Alanine + 4 ADP + 4 Phosphate  (cytosol)

118. acyl-CoA:malonyl-CoA C-acyltransferase (decarboxylating, oxoacyl- (rxn05017_c), EC 2.3.1.161
   Dihydromonacolin L => 11 NADPH + S-Adenosyl-L-methionine + Acetyl-CoA + 10 H+ + 8 Malonyl-CoA  (cytosol)

119. Acetyl-Coa Carboxylase (Biotin-Dependent) (rxn34705_c), EC 6.4.1.2
   Acetyl-CoA + Carboxybiotin-carboxyl-carrier protein <=> Malonyl-CoA + Holo-[carboxylase]  (cytosol)
   Genes: sga:GALLO_0344 or sga:GALLO_0345

120. biotin carboxylase (rxn34708_c), EC 6.3.4.14
   H2CO3 + Holo-[carboxylase] + ATP <=> Carboxybiotin-carboxyl-carrier protein + ADP + Phosphate + H+  (cytosol)
   Genes: smn:SMA_0371

121. acetyl-CoA:phosphinothricin N-acetyltransferase (rxn15875_c), EC 2.3.1.183
   L-2-Amino-4-(hydroxymethylphosphinyl)butanoate + Acetyl-CoA <=> N-Acetylphinothricin + CoA + H+  (cytosol)
   Genes: sxi:SXIM_43020

122. CDP diacylglycerol inositon 3-phosphatidyltransferase (rxn10737_c)
   L-Inositol + CDP-1,2-dihexadecanoylglycerol <=> CMP + H+ + 1-Phosphatidyl-myo-inositol  (cytosol)

123. phospholipase C (rxn10633_c)
   H2O + 1-Phosphatidyl-myo-inositol <=> 1,2-Diacyl-sn-glycerol dihexadecanoyl + H+ + Inositol 1-phosphate  (cytosol)

124. palmitoyl-UDP-glucosyltransferase (monoglucosyl) (rxn10280_c)
   UDP-glucose + 1,2-Diacyl-sn-glycerol dihexadecanoyl <=> Monoglucosyl-1,2 dipalmitoylglycerol + UDP  (cytosol)

125. palmitoyl-UDP-glucosyltransferase (diglucosyl) (rxn10271_c)
   UDP-glucose + Monoglucosyl-1,2 dipalmitoylglycerol <=> UDP + Diglucosyl-1,2 dipalmitoylglycerol  (cytosol)

126. ADP Glucose Pyrophosphorylase (rxn33894_c), EC 2.7.7.27
   50 ATP + 50 Glucose-1-phosphate <=> 50 ADP + 50 PPi + Starch  (cytosol)

127. [matodextrin has been excluded, C unbalanced]beta-amylase (BMY1) / 1,4-alpha-D-glucan maltohydrolase (rxn34305_c), EC 3.2.1.2
   Starch + H2O <=> Maltose  (cytosol)
   Genes: slu:KE3_0908 or sga:GALLO_1632 or sif:Sinf_1443

128. Alpha-Amylase, Amy3, Putative / 1,4-Alpha-D-Glucan Glucanohydrolase, Putative (rxn31228_c), EC 3.2.1.1
   Starch <=> Dextrin  (cytosol)
   Genes: slu:KE3_0908 or sga:GALLO_1632 or sif:Sinf_1443

129. myristoyl-UDP-glucosyltransferase (monoglucosyl) (rxn10281_c)
   1,2-Diacyl-sn-glycerol ditetradecanoyl + UDP-glucose <=> UDP + Monoglucosyl-1,2 dimyristoylglycerol  (cytosol)

130. myristoyl-UDP-glucosyltransferase (diglucosyl) (rxn10272_c)
   Monoglucosyl-1,2 dimyristoylglycerol + UDP-glucose <=> Diglucosyl-1,2 dimyristoylglycerol + UDP  (cytosol)

131. L-alanyl-gamma-D-glutamyl-meso-diaminopimelate hydrolase (rxn08773_c)
   H2O + L-alanine-D-glutamate-meso-2,6-diaminoheptanedioate <=> meso-2,6-Diaminopimelate + L-alanine-D-glutamate  (cytosol)

132. rxn06477 (rxn06477_c)
   Cycloartenol <=> Zymosterol  (cytosol)

133. rxn03190 (rxn03190_c), EC 1.1.1.170, 1.1.1.270, 1.14.13.72
   2 CO2 + Zymosterol => 6 NADPH + 6 O2 + 6 H+  (cytosol)

134. choline oxidase (rxn11744_c), EC 1.1.3.17
   H2O + 2 O2 + Choline => BET + 2 H2O2 + H+  (cytosol)

135. Aminotransferase (rxn11204_c)
   L-Tryptophan + 4-methylthio 2-oxobutyrate => L-Methionine + p-hydroxyphenylpyruvate  (cytosol)

136. DNA replication (dna_rxn)
   dATP + 0.5 dCTP + TTP + 0.5 dGTP + 4 ATP + H2O => DNA replication + 4 ADP + 4 Phosphate + PPi  (cytosol)

137. rxn40941_c, EC 6.3.2.18
   Histamine + ATP + L-Glutamate => ADP + Phosphate + H+  (cytosol)

138. rxn04320 (rxn04320_c)
   Narbonolide + CoA + CO2 => Malonyl-CoA + Propionyl-CoA + Methylmalonyl-CoA  (cytosol)

139. rxn40643_c, EC 1.14.14.47
   4 O2 + 2 L-Arginine + 4 H+ + 3 Reduced-flavodoxins <=> 4 H2O + 2 Citrulline + 2 NO + 3 Oxidized-flavodoxins  (cytosol)

140. rxn41598_c, EC 1.18.6.2
   40 H2O + 40 ATP + N2 + 12 Reduced-ferredoxins <=> 3 H2 + 40 ADP + 40 Phosphate + 2 NH3 + 26 H+ + 12 Oxidized-ferredoxins  (cytosol)